One subsystem of AGORA2 Clostridium clostridioforme CM201, a genome-scale metabolic model of Clostridium clostridioforme CM201, version 2.01: 20 reactions and 20 genes.

1. Meso-diaminopimelate D-dehydrogenase, EC 1.4.1.16
   meso-2,6-Diaminoheptanedioate + H2O + NADP+ <-> H+ + L-2-Amino-6-oxopimelate + NADPH + Ammonium  (cytosol)
   Genes: 999410.3.1723.peg or 999410.3.509.peg
   MetaNetX MNXR93769

2. dihydrofolate synthase, EC 6.3.2.12
   ATP + Dihydropteroate + L-glutamate -> ADP + 7,8-Dihydrofolate + H+ + phosphate  (cytosol)
   Genes: 999410.3.3192_11_19.peg
   MetaNetX MNXR32670

3. dihydrofolate reductase, EC 1.5.1.3
   7,8-Dihydrofolate + NADP+ <-> Folate + NADPH  (cytosol)
   Genes: g.32465.CDS.59 or g.32465.CDS.579
   MetaNetX MNXR2269

4. Dihydrofolate Reductase, EC 1.5.1.3
   7,8-Dihydrofolate + H+ + NADPH <-> NADP+ + 5,6,7,8-Tetrahydrofolate  (cytosol)
   Genes: 999410.3.106_12.peg or 999410.3.107_12.peg
   Rhea 15012; KEGG R00939; MetaNetX MNXR97401

5. Folylpolyglutamate Synthetase, EC 6.3.2.17
   ATP + 4 L-glutamate + 5,6,7,8-Tetrahydrofolate -> pentaglutamyl folate (THF) + ADP + 3 H2O + H+ + phosphate  (cytosol)
   Genes: 999410.3.peg.3192

6. TetrahydrofolateL-glutamate gamma-ligase (ADP-forming), EC 6.3.2.17
   ATP + L-glutamate + 5,6,7,8-Tetrahydrofolate -> ADP + H+ + phosphate + Tetrahydrofolyl-[Glu](2)  (cytosol)
   Genes: 999410.3.3192_11_19.peg
   MetaNetX MNXR82872

7. Formate-Tetrahydrofolate Ligase, EC 6.3.2.17
   ATP + Formate + 5,6,7,8-Tetrahydrofolate -> 10-Formyltetrahydrofolate + ADP + phosphate  (cytosol)
   Genes: g.32465.CDS.3705
   MetaNetX MNXR2319

8. Folylpolyglutamate Synthetase (10Fthf), EC 6.3.2.17
   10-Formyltetrahydrofolate + ATP + 4 L-glutamate -> 10-formyltetrahydrofolate-[Glu](5) + ADP + 3 H2O + H+ + phosphate  (cytosol)
   Genes: g.32465.CDS.3662 and g.32465.CDS.3662
   MetaNetX MNXR81305

9. Methenyltetrahydrofolate Cyclohydrolase, EC 3.5.4.9
   H2O + 5,10-Methenyltetrahydrofolate <-> 10-Formyltetrahydrofolate + H+  (cytosol)
   Genes: g.32465.CDS.3705 or (g.32465.CDS.4000 and g.32465.CDS.4000)
   Rhea 23703; KEGG R01655; MetaNetX MNXR101748

10. Glutamate formiminotransferase (EC 2.1.2.5) @ Glutamate formyltransferase
   5-Formiminotetrahydrofolate + L-glutamate <-> N-Formimidoyl-L-glutamate + H+ + 5,6,7,8-Tetrahydrofolate  (cytosol)
   Genes: g.32465.CDS.3224
   MetaNetX MNXR32839

11. Glycine Cleavage System, EC 2.1.2.10
   Glycine + NAD+ + 5,6,7,8-Tetrahydrofolate -> CO2 + 5,10-Methylenetetrahydrofolate + NADH + Ammonium  (cytosol)
   Genes: g.32465.CDS.4727
   MetaNetX MNXR83036

12. methylenetetrahydrofolate reductase NADPH2, EC 1.5.1.20
   5-Methyltetrahydrofolate + NADP+ <-> 2 H+ + 5,10-Methylenetetrahydrofolate + NADPH  (cytosol)
   Genes: g.32465.CDS.2762 or g.32465.CDS.5044
   MetaNetX MNXR3645

13. Methylenetetrahydrofolate Dehydrogenase (NADP), EC 1.5.1.5
   5,10-Methylenetetrahydrofolate + NADP+ <-> 5,10-Methenyltetrahydrofolate + NADPH  (cytosol)
   Genes: g.32465.CDS.4000 and g.32465.CDS.4000
   Rhea 22815; KEGG R01220; MetaNetX MNXR101749

14. aminomethyltransferase
   5-formyltetrahydrofolate(2-) + H+ <-> H2O + 5,10-Methenyltetrahydrofolate  (cytosol)
   Genes: g.32465.CDS.4727
   MetaNetX MNXR2272

15. Formiminotetrahydrofolate Cyclodeaminase (Ec 4.3.1.4), EC 3.2.1.18
   5-Formiminotetrahydrofolate + 2 H+ <-> 5,10-Methenyltetrahydrofolate + Ammonium  (cytosol)
   Genes: g.32465.CDS.4703
   MetaNetX MNXR82885

16. 5-Formethyltetrahydrofolate Cyclo-Ligase, EC 6.3.3.2
   5-formyltetrahydrofolate(2-) + ATP -> ADP + 5,10-Methenyltetrahydrofolate + phosphate  (cytosol)
   Genes: g.32465.CDS.2683
   Rhea 10491; KEGG R02301; MetaNetX MNXR99668

17. GTP 7, 8-8, 9-Dihydrolase, EC 3.5.4.16
   GTP + H2O -> Formamidopyrimidine nucleoside triphosphate  (cytosol)
   Genes: g.32465.CDS.134 or g.32465.CDS.2819 or g.32465.CDS.451
   MetaNetX MNXR2834

18. Formamidopyrimidine Nucleoside Triphosphate 7, 8-8, 9-Dihydrolase, EC 3.5.4.16
   Formamidopyrimidine nucleoside triphosphate + H2O -> 2,5-Diaminopyrimidine nucleoside triphosphate + Formate + H+  (cytosol)
   Genes: g.32465.CDS.134 or g.32465.CDS.2819 or g.32465.CDS.451
   MetaNetX MNXR85297

19. GTP 7, 8-8, 9-Dihydrolase, EC 3.5.4.16
   2,5-Diaminopyrimidine nucleoside triphosphate -> 2,5-Diamino-6-(5-triphosphoryl-3,4-trihydroxy-2-oxopentyl)- amino-4-oxopyrimidine  (cytosol)
   Genes: g.32465.CDS.134 or g.32465.CDS.451 or g.32465.CDS.2819
   MetaNetX MNXR74388

20. 2-Amino-4-Hydroxy-6- (Erythro-1, 2, 3-Trihydroxypropyl) Dihydropteridine Triphosphate 7, 8-8, 9-Dihydrolase, EC 3.5.4.16
   7,8-dihydroneopterin 3-triphosphate(4-) + H2O -> 2,5-Diamino-6-(5-triphosphoryl-3,4-trihydroxy-2-oxopentyl)- amino-4-oxopyrimidine  (cytosol)
   Genes: g.32465.CDS.451 or g.32465.CDS.2819 or g.32465.CDS.134
   MetaNetX MNXR74304

Genes: 999410.3.1723.peg, 999410.3.509.peg, g.32465.CDS.59, g.32465.CDS.579, 999410.3.106_12.peg, 999410.3.107_12.peg, 999410.3.3192_11_19.peg, g.32465.CDS.4727, g.32465.CDS.4703, 999410.3.peg.3192, g.32465.CDS.3662, g.32465.CDS.2683, g.32465.CDS.3705, g.32465.CDS.3224, g.32465.CDS.2762, g.32465.CDS.5044, g.32465.CDS.4000, g.32465.CDS.134, g.32465.CDS.2819, g.32465.CDS.451

Subsystem: Folate metabolism